Organism: Rattus norvegicus
Category: Metabolic

## Summary
A triglyceride (TG, triacylglycerol, TAG, or triacylglyceride) is an ester derived from glycerol and three fatty acids. Triglycerides are the main constituents of body fat in humans and other animals, as well as vegetable fat. They are also present in the blood to enable the bidirectional transference of adipose fat and blood glucose from the liver, and are a major component of human skin oils (Wikipedia). De novo biosynthesis of triglycerides is also known as the phosphatidic acid pathway, and it is mainly associated with the liver and adipose tissue. All membrane-localized enzymes are coloured dark green in the image. First, dihydroxyacetone phosphate (or glycerone phosphate) from glycolysis is used by the cytosolic enzyme glycerol-3-phosphate dehydrogenase [NAD(+)] to synthesize sn-glycerol 3-phosphate. Second, the mitochondrial outer membrane enzyme glycerol-3-phosphate acyltransferase esterifies an acyl-group to the sn-1 position of sn-glycerol 3-phosphate to form 1-acyl-sn-glycerol 3-phosphate (lysophosphatidic acid or LPA). The next three steps are localized to the endoplasmic reticulum membrane. The enzyme 1-acyl-sn-glycerol-3-phosphate acyltransferase converts LPA into phosphatidic acid (1,2-diacyl-sn-glycerol 3-phosphate) by esterifying an acyl-group to the sn-2 position of the glycerol backbone. Next, magnesium-dependent phosphatidate phosphatase catalyzes the conversion of phosphatidic acid into diacylglycerol. Last, the enzyme diacylglycerol O-acyltransferase synthesizes triacylglycerol from diacylglycerol and a fatty acyl-CoA.

## Reactions and transport
1. NADH + Dihydroxyacetone phosphate + Hydrogen Ion => NAD + Glycerol 3-phosphate; enzyme: Glycerol-3-phosphate dehydrogenase [NAD(+)], cytoplasmic (Gpd1l)
2. Eicosanoyl-CoA + Glycerol 3-phosphate => Coenzyme A + LPA(20:0/0:0); enzyme: Glycerol-3-phosphate acyltransferase 2, mitochondrial (Gpat2)
3. Transport: LPA(20:0/0:0) [Mitochondrial Outer Membrane] => LPA(20:0/0:0) [Endoplasmic Reticulum Membrane]
4. Anteisotridecanoyl-CoA + LPA(20:0/0:0) => Coenzyme A + PA(20:0/a-13:0); enzyme: 1-acylglycerol-3-phosphate O-acyltransferase 1
5. PA(20:0/a-13:0) + Water => Phosphate + DG(20:0/a-13:0/0:0); enzyme: Lipin 2
6. Isohexadecanoyl-CoA + DG(20:0/a-13:0/0:0) => Coenzyme A + TG(20:0/a-13:0/i-16:0); enzyme: Diacylglycerol O-acyltransferase (Dgat1)

## Linked pathways
Glycolysis via Dihydroxyacetone phosphate

## Proteins
Glycerol-3-phosphate dehydrogenase [NAD(+)] (Gpd1l, D3ZAP9); Glycerol-3-phosphate acyltransferase 2, mitochondrial (Gpat2, D3ZI76); 1-acylglycerol-3-phosphate O-acyltransferase 1; Lipin 2; Diacylglycerol O-acyltransferase 1 (Dgat1, Q9ERM3)

## Metabolites
Anteisotridecanoyl-CoA; Coenzyme A; DG(20:0/a-13:0/0:0); Dihydroxyacetone phosphate; Eicosanoyl-CoA; Glycerol 3-phosphate; Hydrogen Ion; Isohexadecanoyl-CoA; LPA(20:0/0:0); NAD; NADH; PA(20:0/a-13:0); Phosphate; TG(20:0/a-13:0/i-16:0); Water

Pathway: De Novo Triacylglycerol Biosynthesis TG(20:0/a-13:0/i-16:0) (SMP0105585, PW106626)